One subsystem of AGORA 1.03 Parabacteroides johnsonii DSM 18315, a genome-scale metabolic model of Parabacteroides johnsonii DSM 18315: 10 reactions and 10 genes.

- apoprotein + CoA => acyl carrier protein + H+ + adenosine 3,5-bismonophosphate(4-) in the cytosol. acyl-carrier protein synthase (EC 2.7.8.7), no gene assigned.
- 3-methyl-2-oxobutanoate + H2O + 5,10-Methylenetetrahydrofolate => 2-Dehydropantoate + 5,6,7,8-Tetrahydrofolate in the cytosol. 3-methyl-2-oxobutanoate hydroxymethyltransferase (EC 2.1.2.11), encoded by 537006.5.peg.2298.
- 2-Dehydropantoate + H+ + NADPH <=> NADP+ + (R)-Pantoate in the cytosol. 2 dehydropantoate 2 reductase, encoded by 537006.5.peg.20 or 537006.5.peg.2174.
- beta-alanine + ATP + (R)-Pantoate => AMP + H+ + (R)-Pantothenate + Diphosphate in the cytosol. pantothenate synthase (EC 6.3.2.1), encoded by 537006.5.peg.1673.
- ATP + (R)-Pantothenate => D-4-Phosphopantothenate + ADP + H+ in the cytosol. Pantothenate Kinase (EC 2.7.1.33), encoded by 537006.5.peg.1555 or 537006.5.peg.1962.
- D-4-Phosphopantothenate + ATP + L-cysteine => N-((R)-4-Phosphopantothenoyl)-L-cysteine + AMP + H+ + Diphosphate in the cytosol. Phosphopantothenate-Cysteine Ligase (EC 6.3.2, 6.3.2.5), encoded by 537006.5.peg.1830 and 537006.5.peg.1831.
- N-((R)-4-Phosphopantothenoyl)-L-cysteine + H+ => CO2 + Pantetheine 4-phosphate in the cytosol. Phosphopantothenoylcysteine Decarboxylase (EC 4.1.1.36), encoded by (537006.5.peg.1830 and 537006.5.peg.1831) or (537006.5.peg.1830 and 537006.5.peg.1831).
- ATP + H+ + Pantetheine 4-phosphate => Dephospho-CoA + Diphosphate in the cytosol. Phosphopantetheine Adenylyltransferase (Ec 2.7.7.3), encoded by 537006.5.peg.695.
- ATP + Dephospho-CoA => ADP + CoA + H+ in the cytosol. Dephospho Coenzyme A Kinase (EC 2.7.1.24), encoded by 537006.5.peg.2268.
- D-4-Phosphopantothenate + CTP + L-cysteine => N-((R)-4-Phosphopantothenoyl)-L-cysteine + CMP + H+ + Diphosphate in the cytosol. (R)-4-Phosphopantothenate:L-Cysteine Ligase Ec:6.3.2.5, encoded by 537006.5.peg.1830 and 537006.5.peg.1831.

Genes: 537006.5.peg.2268, 537006.5.peg.20, 537006.5.peg.2174, 537006.5.peg.2298, 537006.5.peg.1673, 537006.5.peg.1555, 537006.5.peg.1962, 537006.5.peg.1830, 537006.5.peg.1831, 537006.5.peg.695

Subsystem: CoA synthesis